SRR22360832_bin.28 (ParkinsonLab/Chicken_microbiome): heterolactic fermentation
Organism: an organism or community that the file does not name
26 reactions and 7 genes.

1. Ethanol:NAD+ oxidoreductase, EC 1.1.1.1
   NAD + Ethanol ⇌ H+ + NADH + Acetaldehyde  (cytosol)
   Genes: k141_157282_17524_15425

2. acetaldehyde:NAD+ oxidoreductase (CoA-acetylating), EC 1.2.1.10
   NAD + CoA + Acetaldehyde ⇌ H+ + Acetyl-CoA + NADH  (cytosol)
   Genes: k141_157282_17524_15425

3. acetyl-CoA:phosphate acetyltransferase, EC 2.3.1.8
   Phosphate + Acetyl-CoA ⇌ CoA + Acetylphosphate  (cytosol)
   Genes: k141_94166_52717_51743

4. D-glucose-6-phosphate aldose-ketose-isomerase, EC 5.3.1.9
   D-glucose-6-phosphate ⇌ D-fructose-6-phosphate  (cytosol)
   Genes: k141_104357_9557_10918

5. beta-D-Glucose 6-phosphate ketol-isomerase, EC 5.3.1.9
   beta-D-Glucose 6-phosphate ⇌ D-fructose-6-phosphate  (cytosol)
   Genes: k141_104357_9557_10918

6. Glycerol:NAD+ oxidoreductase, EC 1.1.1.1
   NAD + Glycerol ⇌ H+ + NADH + D-Glyceraldehyde  (cytosol)
   Genes: k141_153302_8563_7511 or k141_157282_17524_15425

7. butanal:NAD+ oxidoreductase (CoA-acylating), EC 1.2.1.57
   NAD + CoA + Butanal ⇌ H+ + NADH + Butyryl-CoA  (cytosol)
   Genes: k141_157282_17584_15434

8. 2-Phospho-D-glycerate 2,3-phosphomutase, EC 5.4.2.12
   2-Phospho-D-glycerate ⇌ 3-Phosphoglycerate  (cytosol)
   Genes: k141_42635_27886_26372

9. ATP:3-phospho-D-glycerate 1-phosphotransferase, EC 2.7.2.3
   ATP + 3-Phosphoglycerate ⇌ ADP + 1,3-Bisphospho-D-glycerate  (cytosol)
   Genes: k141_36043_2351_1032

10. Retinol:NAD+ oxidoreductase, EC 1.1.1.1
   NAD + Retinol ⇌ H+ + NADH + Retinal  (cytosol)
   Genes: k141_157282_17524_15425

11. Propane-1,3-diol:NAD+ 1-oxidoreductase, EC 1.1.1.1
   H+ + NADH + Propanal ⇌ NAD + Optal  (cytosol)
   Genes: k141_157282_17524_15425

12. Phenylethylalcohol:NAD+ oxidoreductase, EC 1.1.1.1
   NAD + 2-phenylethanol ⇌ H+ + NADH + alpha-Tolualdehyde  (cytosol)
   Genes: k141_157282_17524_15425

13. alpha-D-Glucose 6-phosphate ketol-isomerase, EC 5.3.1.9
   D-glucose-6-phosphate ⇌ beta-D-Glucose 6-phosphate  (cytosol)
   Genes: k141_104357_9557_10918

14. 4-Hydroxyphenylethanol:NAD+ oxidoreductase, EC 1.1.1.1
   NAD + Tyrosol ⇌ H+ + NADH + 4-Hydroxyphenylacetaldehyde  (cytosol)
   Genes: k141_157282_17524_15425

15. rxn03282, EC 1.1.1.1
   NAD + 5beta-Cholestane-3alpha,7alpha,26-triol ⇌ H+ + NADH + 3alpha,7alpha-Dihydroxy-5beta-cholestan-26-al  (cytosol)
   Genes: k141_157282_17524_15425

16. 3,4-Dihydroxyphenylethyleneglycol:NAD+ oxidoreductase, EC 1.1.1.1
   NAD + 3,4-Dihydroxyphenylethyleneglycol ⇌ H+ + NADH + 3,4-Dihydroxymandelaldehyde  (cytosol)
   Genes: k141_157282_17524_15425

17. 3-Methylbutanol:NAD(P) oxidoreductase, EC 1.1.1.1
   NAD + Isoamyl alcohol ⇌ H+ + NADH + 3-Methylbutanal  (cytosol)
   Genes: k141_157282_17524_15425

18. 1-hydroxymethylnaphthalene:NAD+ oxidoreductase, EC 1.1.1.1
   NAD + 1-Naphthalenemethanol ⇌ H+ + NADH + 1-Naphthaldehyde  (cytosol)
   Genes: k141_157282_17524_15425

19. (2-naphthyl)methanol:NAD+ oxidoreductase, EC 1.1.1.1
   NAD + (2-Naphthyl)methanol ⇌ H+ + NADH + 2-Naphthaldehyde  (cytosol)
   Genes: k141_157282_17524_15425

20. Trichloroethanol:NAD+ oxidoreductase, EC 1.1.1.1
   H+ + NADH + Chloral hydrate → H2O + NAD + Trichloroethanol  (cytosol)
   Genes: k141_157282_17524_15425

21. alcophosphamide:NAD+ oxidoreductase, EC 1.1.1.1
   H+ + NADH + Aldophosphamide ⇌ NAD + Alcophosphamide  (cytosol)
   Genes: k141_157282_17524_15425

22. 2-phenyl-1,3-propanediol monocarbamate:NAD+ oxidoreductase, EC 1.1.1.1
   NAD + 2-Phenyl-1,3-propanediol monocarbamate ⇌ H+ + NADH + 3-Carbamoyl-2-phenylpropionaldehyde  (cytosol)
   Genes: k141_157282_17524_15425

23. 4-hydroxy-5-phenyltetrahydro-1,3-oxazin-2-one:NAD+ oxidoreductase, EC 1.1.1.1
   NAD + 4-Hydroxy-5-phenyltetrahydro-1,3-oxazin-2-one ⇌ H+ + NADH + 5-Phenyl-1,3-oxazinane-2,4-dione  (cytosol)
   Genes: k141_157282_17524_15425

24. trans-3-Chloro-2-propene-1-ol:NAD+ oxidoreductase, EC 1.1.1.1
   NAD + trans-3-Chloro-2-propene-1-ol ⇌ H+ + NADH + 3-Chloroallyl aldehyde  (cytosol)
   Genes: k141_157282_17524_15425

25. cis-3-Chloro-2-propene-1-ol:NAD+ oxidoreductase, EC 1.1.1.1
   NAD + cis-3-Chloro-2-propene-1-ol ⇌ H+ + NADH + cis-3-Chloroallyl aldehyde  (cytosol)
   Genes: k141_157282_17524_15425

26. alpha-D-Glucose 6-phosphate ketol-isomerase, EC 5.3.1.9
   6-O-phosphonato-alpha-D-glucopyranose ⇌ 6-O-phosphonato-beta-D-fructofuranose  (cytosol)
   Genes: k141_104357_9557_10918

Genes: k141_157282_17524_15425, k141_94166_52717_51743, k141_104357_9557_10918, k141_153302_8563_7511, k141_157282_17584_15434, k141_36043_2351_1032, k141_42635_27886_26372